Glycine, serine and threonine metabolism in an organism or community that the file does not name
Subsystem of PSTv6 (gregmedlock/psy_recon), a genome-scale metabolic model of an organism or community that the file does not name. It holds 6 reactions and 6 genes.

reaction | equation | compartment | EC | gene rule | PMID
choline dehydrogenase (FAD-dependent) | Choline + FAD <=> FADH2 + Betaine aldehyde | cytosol | 1.1.99.1 | PSPTO_0443 | -
betaine-aldehyde dehydrogenase | Betaine aldehyde + NAD + H2O => BET + NADH + 2 H+ | cytosol | 1.2.1.8 | PSPTO_3064 | -
Threonine dehydrogenase | L-Threonine + CoA <=> H2 + Acetyl-CoA + Glycine | cytosol | - | PSPTO_1875 | -
glycine dehydrogenase | Lipoylprotein + H+ + Glycine <=> S-Aminomethyldihydrolipoylprotein + CO2 | cytosol | 1.4.4.2 | PSPTO_1276 | -
L-Threonine acetaldehyde-lyase | L-Threonine => Acetaldehyde + Glycine | cytosol | 4.1.2.5 | PSPTO_0410 | -
L-2,4-diaminobutyrate:2-ketoglutarate 4-aminotransferase, PvdH | L-Aspartate4-semialdehyde + L-Glutamate <=> L-2,4-Diaminobutyrate + 2-Oxoglutarate | cytosol | 2.6.1.76, 2.6.1.- | PSPTO_2136 | -

Genes: PSPTO_3064, PSPTO_0443, PSPTO_1875, PSPTO_1276, PSPTO_0410, PSPTO_2136